One subsystem of EMBL GEMs Prevotella dentasini JCM 15908, a genome-scale metabolic model of Prevotella dentasini JCM 15908: 4 reactions.
The model file names no subsystems; reactions are grouped by the subsystem or pathway that their identifiers have in BiGG, VMH, KEGG or MetaCyc, so a group may be only a fragment of its pathway.

reaction | equation | compartment | EC | gene rule | PMID
Agmatine deaminase | Agmatine + H2O -> H+ + Ammonium + N-Carbamoylputrescine | cytosol | 3.5.3.12 | - | -
N-carbamoylputrescine amidohydrolase | 2 H+ + 2 H2O + N-Carbamoylputrescine -> Bicarbonate + Ammonium + Putrescine | cytosol | - | - | -
Nitrate reductase (Ubiquinol-8) | Ubiquinol-8 [cytosol] + Nitrate [periplasm] -> Ubiquinone-8 [cytosol] + H2O [periplasm] + Nitrite [periplasm] | several | - | - | -
Nitrite Reductase (Ubiquinole-8, periplasm) | 3 Ubiquinol-8 [cytosol] + 2 H+ [periplasm] + Nitrite [periplasm] -> 3 Ubiquinone-8 [cytosol] + 2 H2O [periplasm] + Ammonium [periplasm] | several | - | - | -

Subsystem: Nitrogen metabolism